Nucleotide metabolism in an organism or community that the file does not name
Subsystem of Model Exported from COBRA Toolbox (emilpaulitz/PCM), a genome-scale metabolic model of an organism or community that the file does not name. It holds 45 reactions and 14 genes.

reaction | equation | compartment | EC | gene rule | PMID
N6-(1,2-dicarboxyethyl)AMP AMP-lyase (fumarate-forming) | adenylo-succinate => Adenosine 5-monophosphate + Fumarate | chloroplast | 4.3.2.2 | ATTaz_0_1G40910 or ATTaz_0_4G25850 | -
ATP:AMP phosphotransferase | Adenosine 5-triphosphate + Adenosine 5-monophosphate <=> 2 Adenosine 5-diphosphate | chloroplast | 2.7.4.3 | ATTaz_0_5G35450 | -
ATP:IDP phosphotransferase | Adenosine 5-triphosphate + H+, proton + IDP <=> Adenosine 5-diphosphate + ITP | chloroplast | 2.7.4.6 | ATTaz_0_4G31020 or ATTaz_0_5G61670 | -
ATP:UMP phosphotransferase | Adenosine 5-triphosphate + Uridine 5-phosphate <=> Adenosine 5-diphosphate + Uridine diphosphate | chloroplast | 2.7.4.14, 2.7.4.22 | At3g18680 | -
ATP:dTDP phosphotransferase | Adenosine 5-triphosphate + H+, proton + dTDP <=> Adenosine 5-diphosphate + dTTP | chloroplast | 2.7.4.6 | At4g11010 or At4g23900 or At5g63310 | -
ATP:dCDP phosphotransferase | Adenosine 5-triphosphate + H+, proton + dCDP <=> Adenosine 5-diphosphate + dCTP | chloroplast | 2.7.4.6 | At4g11010 or At4g23900 or At5g63310 | -
ATP:dUDP phosphotransferase | Adenosine 5-triphosphate + dUDP <=> Adenosine 5-diphosphate + dUTP | chloroplast | 2.7.4.6 | At4g11010 or At4g23900 or At5g63310 | -
ATP:GMP phosphotransferase | Adenosine 5-triphosphate + GMP <=> Adenosine 5-diphosphate + Guanosine diphosphate + 2 H+, proton | chloroplast | 2.7.4.8 | At3g06200 | -
ATP:CMP phosphotransferase | Adenosine 5-triphosphate + Cytidine 5-monophosphate <=> Adenosine 5-diphosphate + CDP | chloroplast | 2.7.4.14, 2.7.4.25 | - | -
2'-deoxyadenosine 5'-diphosphate:oxidized-thioredoxin 2'-oxidoreductase | Adenosine 5-diphosphate + Thioredoxin => H2O, water + dADP + Thioredoxin disulfide | chloroplast | 1.17.4.1 | - | -
ATP pyrophosphohydrolase | H2O, water + Adenosine 5-triphosphate => Diphosphate, Pyrophosphate + Adenosine 5-monophosphate + H+, proton | chloroplast | 3.1.4.1, 3.6.1.8, 3.6.1.9 | - | -
AMP:diphosphate phospho-D-ribosyltransferase | Diphosphate, Pyrophosphate + Adenosine 5-monophosphate <=> 5-Phosphoribosyl 1-pyrophosphate + Adenine | chloroplast | 2.4.2.7 | At1g27450 | -
UMP:diphosphate phospho-alpha-D-ribosyltransferase | Diphosphate, Pyrophosphate + Uridine 5-phosphate <=> Uracil + 5-Phosphoribosyl 1-pyrophosphate | chloroplast | 2.4.2.9 | At3g53900 | -
adenosine 5'-monophosphate phosphohydrolase | H2O, water + Adenosine 5-monophosphate => Orthophosphate + Adenosine | chloroplast | 3.1.3.5 | - | -
ATP:adenosine 5'-phosphotransferase | Adenosine 5-triphosphate + Adenosine => Adenosine 5-diphosphate + Adenosine 5-monophosphate + H+, proton | chloroplast | 2.7.1.20 | - | -
AMP aminohydrolase | H2O, water + Adenosine 5-monophosphate + H+, proton => Ammonia + Inosine 5-Monophosphate | chloroplast | 3.5.4.17, 3.5.4.6 | - | -
IMP:NAD+ oxidoreductase | H2O, water + NAD+ + H+, proton + Inosine 5-Monophosphate <=> NADH + Xanthosine 5'-phosphate | chloroplast | 1.1.1.205 | - | -
xanthosine-5'-phosphate:L-glutamine amido-ligase (AMP-forming) | H2O, water + Adenosine 5-triphosphate + Glutamine + Xanthosine 5'-phosphate => Diphosphate, Pyrophosphate + Adenosine 5-monophosphate + Glutamate + 2 H+, proton + GMP | chloroplast | 6.3.5.2 | - | -
ATP:dGDP phosphotransferase | Adenosine 5-triphosphate + H+, proton + dGDP => Adenosine 5-diphosphate + dGTP | chloroplast | 2.7.4.6 | At4g11010 or At4g23900 or At5g63310 | -
ATP:dTMP phosphotransferase | Adenosine 5-triphosphate + H+, proton + dTMP => Adenosine 5-diphosphate + dTDP | chloroplast | 2.7.4.12, 2.7.4.9 | - | -
ATP:deoxyuridine 5'-phosphotransferase | Adenosine 5-triphosphate + H+, proton + Deoxyuridine => Adenosine 5-diphosphate + dUMP | chloroplast | 2.7.1.145, 2.7.1.21 | - | -
5,10-methylenetetrahydrofolate,NADPH:dUMP C-methyltransferase | NADPH + H+, proton + 5,10-Methylenetetrahydrofolate + dUMP => NADP+ + 5,6,7,8-Tetrahydrofolate + dTMP | chloroplast | 2.1.1.148 | - | -
2'-deoxyguanosine 5'-diphosphate:oxidized-thioredoxin 2'-oxidoreductase | Guanosine diphosphate + 3 H+, proton + Thioredoxin => H2O, water + dGDP + Thioredoxin disulfide | chloroplast | 1.17.4.1 | - | -
GTP phosphohydrolase | H2O, water + Guanosine triphosphate => Orthophosphate + Guanosine diphosphate + H+, proton | chloroplast | 3.6.1.5, 3.6.5.1, 3.6.5.2, 3.6.5.3 | - | -
2'-deoxycytidine diphosphate:oxidized-thioredoxin 2'-oxidoreductase | 3 H+, proton + CDP + Thioredoxin => H2O, water + dCDP + Thioredoxin disulfide | chloroplast | 1.17.4.1 | - | -
cytidine-5'-monophosphate phosphohydrolase | H2O, water + Cytidine 5-monophosphate => Orthophosphate + Cytidine | chloroplast | 3.1.3.5, 3.1.3.91 | - | -
ATP:cytidine 5'-phosphotransferase | Adenosine 5-triphosphate + Cytidine => Adenosine 5-diphosphate + Cytidine 5-monophosphate + H+, proton | chloroplast | 2.7.1.213, 2.7.1.48 | At3g27190 or At5g40870 | -
dUTP nucleotidohydrolase | H2O, water + H+, proton + dUTP => Diphosphate, Pyrophosphate + dUMP | chloroplast | 3.6.1.23 | - | -
cytidine aminohydrolase | H2O, water + H+, proton + Cytidine => Ammonia + Uridine | chloroplast | 3.5.4.5 | - | -
ATP:uridine 5'-phosphotransferase | Adenosine 5-triphosphate + Uridine => Adenosine 5-diphosphate + H+, proton + Uridine 5-phosphate | chloroplast | 2.7.1.213, 2.7.1.48 | At3g27190 or At5g40870 | -
UTP:formate 2'-oxidoreductase | Formate + Uridine triphosphate + H+, proton => H2O, water + CO2, carbon dioxide + dUTP | chloroplast | 1.1.98.6 | - | -
uridine 5'-monophosphate phosphohydrolase | H2O, water + Uridine 5-phosphate => Orthophosphate + Uridine | chloroplast | 3.1.3.5 | - | -
GTP:uridine 5'-phosphotransferase | Guanosine triphosphate + Uridine => Guanosine diphosphate + H+, proton + Uridine 5-phosphate | chloroplast | 2.7.1.48 | At3g27190 or At5g40870 | -
ATP:guanosine 5'-phosphotransferase | Adenosine 5-triphosphate + H+, proton + Guanosine => Adenosine 5-diphosphate + GMP | chloroplast | 2.7.1.73 | - | -
guanosine 5'-monophosphate phosphohydrolase | H2O, water + GMP => Orthophosphate + 2 H+, proton + Guanosine | chloroplast | 3.1.3.5 | - | -
deoxycytidine aminohydrolase | H2O, water + H+, proton + Deoxycytidine => Ammonia + Deoxyuridine | chloroplast | 3.5.4.5 | - | -
dCMP aminohydrolase | H2O, water + H+, proton + dCMP => Ammonia + dUMP | chloroplast | 3.5.4.12 | - | -
ATP:GDP phosphotransferase | Adenosine 5-triphosphate + Guanosine diphosphate => Adenosine 5-diphosphate + Guanosine triphosphate | chloroplast | 2.7.4.6 | ATTaz_0_4G31020 or ATTaz_0_5G61670 | -
GTP:cytidine 5'-phosphotransferase | Guanosine triphosphate + Cytidine => Guanosine diphosphate + Cytidine 5-monophosphate + H+, proton | chloroplast | 2.7.1.48 | At3g27190 or At5g40870 | -
dCTP aminohydrolase | H2O, water + dCTP => Ammonia + 3 H+, proton + dUTP | chloroplast | 3.5.4.13 | - | -
xanthosine-5'-phosphate:ammonia ligase (AMP-forming) | Adenosine 5-triphosphate + Ammonia + Xanthosine 5'-phosphate => Diphosphate, Pyrophosphate + Adenosine 5-monophosphate + 2 H+, proton + GMP | chloroplast | 6.3.5.2 | - | -
ATP:dADP phosphotransferase | Adenosine 5-triphosphate + dADP => Adenosine 5-diphosphate + dATP | chloroplast | 2.7.4.6 | ATTaz_0_4G31020 or ATTaz_0_5G61670 | -
ATP:CDP phosphotransferase | Adenosine 5-triphosphate + CDP => Adenosine 5-diphosphate + Cytidine triphosphate | chloroplast | 2.7.4.6 | ATTaz_0_4G31020 or ATTaz_0_5G61670 | -
ATP:UDP phosphotransferase | Adenosine 5-triphosphate + Uridine diphosphate => Adenosine 5-diphosphate + Uridine triphosphate | chloroplast | 2.7.4.6 | ATTaz_0_4G31020 or ATTaz_0_5G61670 | -
2'-deoxyuridine 5'-diphosphate:oxidized-thioredoxin 2'-oxidoreductase | Uridine diphosphate + Thioredoxin => H2O, water + dUDP + Thioredoxin disulfide | chloroplast | 1.17.4.1 | - | -

Genes: ATTaz_0_5G35450, ATTaz_0_4G31020, ATTaz_0_5G61670, ATTaz_0_1G40910, ATTaz_0_4G25850, At3g18680, At1g27450, At3g27190, At5g40870, At4g11010, At4g23900, At5g63310, At3g06200, At3g53900